Membrane Lipid Metabolism in an organism or community that the file does not name
Subsystem of NP_bin_2_pep (JianfengLiu1/Biohydrogen_GEMs_iMeta), a genome-scale metabolic model of an organism or community that the file does not name. It holds 8 reactions and 6 genes.
The model file names no subsystems; reactions are grouped by the subsystem or pathway that their identifiers have in BiGG, VMH, KEGG or MetaCyc, so a group may be only a fragment of its pathway.

- 2 Acetyl-CoA <-> Acetoacetyl-CoA + CoA in the cytosol. Acetyl-CoA C-acetyltransferase (EC 2.3.1.9), encoded by NP_bin_2_GM001041.
- Acetyl-CoA + Hexanoyl-CoA (n-C6:0CoA) <-> 3-Oxooctanoyl-CoA + CoA in the cytosol. Acetyl-CoA C-acyltransferase (hexanoyl-CoA) (r) (EC 2.3.1.9), no gene assigned.
- Acetyl-CoA + Dodecanoyl-CoA (n-C12:0CoA) <-> 3-Oxotetradecanoyl-CoA + CoA in the cytosol. Acetyl-CoA C-acyltransferase (dodecanoyl-CoA) (r) (EC 2.3.1.16, 2.3.1.9), no gene assigned.
- Acetyl-CoA + ATP + Bicarbonate -> ADP + H+ + Malonyl CoA + Phosphate in the cytosol. Acetyl-CoA carboxylase (EC 6.4.1.2), encoded by NP_bin_2_GM001078.
- Acyl carrier protein + Malonyl CoA <-> CoA + Malonyl-[acyl-carrier protein] in the cytosol. Malonyl-CoA-ACP transacylase (EC 2.3.1.-, 2.3.1.0, 2.3.1.39, 2.3.1.85, 2.3.1.86), encoded by NP_bin_2_GM000096.
- Tetradecenoyl-CoA (n-C14:1CoA) <-> Trans-Tetradec-2-enoyl-CoA in the cytosol. 3-cis-2-trans-enoyl-CoA isomerase (EC 5.3.3.8), no gene assigned.
- Butanoyl-CoA + FAD -> Crotonoyl-CoA + FADH2 in the cytosol. Acyl-CoA dehydrogenase (butanoyl-CoA) (EC 1.3.3.6, 1.3.8.1, 1.3.8.7, 1.3.99.-, 1.3.99.3), no gene assigned.
- Crotonoyl-CoA + FADH2 -> Butanoyl-CoA + FAD in the cytosol. Acyl-CoA dehydrogenase (butanoyl-CoA), encoded by NP_bin_2_GM001042 or NP_bin_2_GM001043 or NP_bin_2_GM001044.